# cAMP-specific 3',5'-cyclic phosphodiesterase 4D (gene PDE4D, UniProt Q08499, HMDBP00636, locus 5q12); also called DPDE3, PDE43 (part 1 of 11)

Organism: Homo sapiens
EC: 3.1.4.53
Location: Cytoplasm; Cytoplasm; Cytoplasm; Membrane; cytoskeleton; cytoskeleton; centrosome
General function: Involved in catalytic activity
Specific function: Hydrolyzes the second messenger cAMP, which is a key regulator of many important physiological processes.
Domains: PDEase_I (PF00233)

## Reactions
Adenosine 3',5'-cyclic phosphate + Water = Adenosine monophosphate (experimental data)
Cyclic AMP + Water = Adenosine monophosphate (experimental data; R00191)
Cyclic GMP + Water = Guanosine monophosphate (experimental data; R01234)

## Associated metabolites
Cyclic AMP; Magnesium; Manganese; Adenosine monophosphate; Cyclic GMP; Guanosine monophosphate; Water; PA(16:0/16:0); PA(16:0/18:1(11Z)); PA(16:0/18:1(9Z)); PA(16:0/18:2(9Z,12Z)); PA(18:0/18:2(9Z,12Z)); PA(18:1(11Z)/18:1(11Z)); PA(18:1(11Z)/18:1(9Z)); PA(18:1(9Z)/18:1(11Z)); PA(18:1(9Z)/18:1(9Z)); PA(O-16:0/18:0); PA(P-16:0/18:2(9Z,12Z)); PA(O-20:4(5Z,8Z,11Z,14Z)/2:0); Dyphylline (PMID 17139284, 17016423, 7925603); Ketotifen (PMID 1702263, 16313925); Iloprost (PMID 11551870, 12441759, 12952271, 2461561); Ibudilast (PMID 16313925); PA(10:0/13:0); PA(10:0/17:0); PA(10:0/18:1(12Z)-2OH(9,10)); PA(10:0/18:1(12Z)-O(9S,10R)); PA(10:0/18:1(9Z)-O(12,13)); PA(10:0/18:2(10E,12Z)+=O(9)); PA(10:0/18:2(9Z,11E)+=O(13)); PA(10:0/18:3(10,12,15)-OH(9)); PA(10:0/18:3(9,11,15)-OH(13)); PA(10:0/19:0); PA(10:0/20:3(5Z,11Z,14Z)-O(8,9)); PA(10:0/20:3(5Z,8Z,11Z)-O(14R,15S)); PA(10:0/20:3(5Z,8Z,14Z)-O(11S,12R)); PA(10:0/20:3(6,8,11)-OH(5)); PA(10:0/20:3(8Z,11Z,14Z)-2OH(5,6)); PA(10:0/20:3(8Z,11Z,14Z)-O(5,6)); PA(10:0/20:4(5E,8Z,12Z,14Z)-OH(11R)); PA(10:0/20:4(5Z,7E,11Z,14Z)-OH(9)); PA(10:0/20:4(5Z,8Z,10E,14Z)-OH(12S)); PA(10:0/20:4(5Z,8Z,11Z,13E)+=O(15)); PA(10:0/20:4(5Z,8Z,11Z,13E)-OH(15S)); PA(10:0/20:4(5Z,8Z,11Z,14Z)-OH(16R)); PA(10:0/20:4(5Z,8Z,11Z,14Z)-OH(17)); PA(10:0/20:4(5Z,8Z,11Z,14Z)-OH(18R)); PA(10:0/20:4(5Z,8Z,11Z,14Z)-OH(19S)); PA(10:0/20:4(5Z,8Z,11Z,14Z)-OH(20)); PA(10:0/20:4(6E,8Z,11Z,13E)-2OH(5S,15S)); PA(10:0/20:4(6E,8Z,11Z,14Z)+=O(5)); PA(10:0/20:4(6E,8Z,11Z,14Z)-OH(5S)); PA(10:0/20:4(6Z,8E,10E,14Z)-2OH(5S,12R)); PA(10:0/20:4(7E,9E,11Z,13E)-3OH(5S,6R,15S)); PA(10:0/20:4(8Z,11Z,14Z,17Z)-2OH(5S,6R)); PA(10:0/20:5(5Z,8Z,10E,14Z,17Z)-OH(12)); PA(10:0/20:5(5Z,8Z,11Z,14Z,16E)-OH(18)); PA(10:0/20:5(5Z,8Z,11Z,14Z,16E)-OH(18R)); PA(10:0/20:5(6E,8Z,11Z,14Z,17Z)-OH(5)); PA(10:0/20:5(7Z,9Z,11E,13E,17Z)-3OH(5,6,15)); PA(10:0/21:0); PA(10:0/22:0); PA(10:0/22:5(4Z,7Z,10Z,13Z,19Z)-O(16,17)); PA(10:0/22:6(4Z,7Z,10Z,12E,16Z,19Z)-OH(14)); PA(10:0/22:6(4Z,7Z,10Z,13E,15E,19Z)-OH(17)); PA(10:0/22:6(4Z,7Z,11E,13Z,15E,19Z)-2OH(10S,17)); PA(10:0/22:6(4Z,8Z,10Z,13Z,16Z,19Z)-OH(7)); PA(10:0/22:6(5Z,7Z,10Z,13Z,16Z,19Z)-OH(4)); PA(10:0/22:6(5Z,8E,10Z,13Z,15E,19Z)-2OH(7S, 17S)); PA(10:0/5-iso PGF2VI); PA(10:0/6 keto-PGF1alpha); PA(10:0/8:0); PA(10:0/a-13:0); PA(10:0/a-15:0); PA(10:0/a-17:0); PA(10:0/a-21:0); PA(10:0/a-25:0); PA(10:0/i-12:0); PA(10:0/i-13:0); PA(10:0/i-14:0); PA(10:0/i-15:0); PA(10:0/i-16:0); PA(10:0/i-17:0); PA(10:0/i-18:0); PA(10:0/i-19:0); PA(10:0/i-20:0); PA(10:0/i-21:0); PA(10:0/i-22:0); PA(10:0/i-24:0); PA(10:0/LTE4); PA(10:0/PGD1); PA(10:0/PGD2); PA(10:0/PGE1); PA(10:0/PGE2); PA(10:0/PGF1alpha); PA(10:0/PGF2alpha); PA(10:0/PGJ2); PA(10:0/TXB2); PA(12:0/18:1(12Z)-2OH(9,10)); PA(12:0/18:1(12Z)-O(9S,10R)); PA(12:0/18:1(9Z)-O(12,13)); PA(12:0/18:2(10E,12Z)+=O(9)); PA(12:0/18:2(9Z,11E)+=O(13)); PA(12:0/18:3(10,12,15)-OH(9)); PA(12:0/18:3(9,11,15)-OH(13)); PA(12:0/20:3(5Z,8Z,11Z)-O(14R,15S)); PA(12:0/20:3(5Z,8Z,14Z)-O(11S,12R)); PA(12:0/20:3(6,8,11)-OH(5)); PA(12:0/20:3(8Z,11Z,14Z)-2OH(5,6)); PA(12:0/20:3(8Z,11Z,14Z)-O(5,6)); PA(12:0/20:4(5E,8Z,12Z,14Z)-OH(11R)); PA(12:0/20:4(5Z,7E,11Z,14Z)-OH(9)); PA(12:0/20:4(5Z,8Z,10E,14Z)-OH(12S)); PA(12:0/20:4(5Z,8Z,11Z,13E)+=O(15)); PA(12:0/20:4(5Z,8Z,11Z,13E)-OH(15S)); PA(12:0/20:4(5Z,8Z,11Z,14Z)-OH(16R)); PA(12:0/20:4(5Z,8Z,11Z,14Z)-OH(17)); PA(12:0/20:4(5Z,8Z,11Z,14Z)-OH(18R)); PA(12:0/20:4(5Z,8Z,11Z,14Z)-OH(19S)); PA(12:0/20:4(5Z,8Z,11Z,14Z)-OH(20)); PA(12:0/20:4(6E,8Z,11Z,13E)-2OH(5S,15S)); PA(12:0/20:4(6E,8Z,11Z,14Z)+=O(5)); PA(12:0/20:4(6E,8Z,11Z,14Z)-OH(5S)); PA(12:0/20:4(6Z,8E,10E,14Z)-2OH(5S,12R)); PA(12:0/20:4(7E,9E,11Z,13E)-3OH(5S,6R,15S)); PA(12:0/20:4(8Z,11Z,14Z,17Z)-2OH(5S,6R)); PA(12:0/20:5(5Z,8Z,10E,14Z,17Z)-OH(12)); PA(12:0/20:5(5Z,8Z,11Z,14Z,16E)-OH(18)); PA(12:0/20:5(5Z,8Z,11Z,14Z,16E)-OH(18R)); PA(12:0/20:5(6E,8Z,11Z,14Z,17Z)-OH(5)); PA(12:0/20:5(7Z,9Z,11E,13E,17Z)-3OH(5,6,15)); PA(12:0/22:5(4Z,7Z,10Z,13Z,19Z)-O(16,17)); PA(12:0/22:6(4Z,7Z,10Z,12E,16Z,19Z)-OH(14)); PA(12:0/22:6(4Z,7Z,10Z,13E,15E,19Z)-OH(17)); PA(12:0/22:6(4Z,7Z,11E,13Z,15E,19Z)-2OH(10S,17)); PA(12:0/22:6(4Z,8Z,10Z,13Z,16Z,19Z)-OH(7)); PA(12:0/22:6(5Z,7Z,10Z,13Z,16Z,19Z)-OH(4)); PA(12:0/22:6(5Z,8E,10Z,13Z,15E,19Z)-2OH(7S, 17S)); PA(12:0/5-iso PGF2VI); PA(12:0/6 keto-PGF1alpha); PA(12:0/LTE4); PA(12:0/PGD1); PA(12:0/PGD2); PA(12:0/PGE1); PA(12:0/PGE2); PA(12:0/PGF1alpha); PA(12:0/PGF2alpha); PA(12:0/PGJ2); PA(12:0/TXB2); PA(13:0/18:1(12Z)-2OH(9,10)); PA(13:0/18:1(12Z)-O(9S,10R)); PA(13:0/18:1(9Z)-O(12,13)); PA(13:0/18:2(10E,12Z)+=O(9)); PA(13:0/18:2(9Z,11E)+=O(13)); PA(13:0/18:3(10,12,15)-OH(9)); PA(13:0/18:3(9,11,15)-OH(13)); PA(13:0/20:3(5Z,11Z,14Z)-O(8,9)); PA(13:0/20:3(5Z,8Z,11Z)-O(14R,15S)); PA(13:0/20:3(5Z,8Z,14Z)-O(11S,12R)); PA(13:0/20:3(6,8,11)-OH(5)); PA(13:0/20:3(8Z,11Z,14Z)-2OH(5,6)); PA(13:0/20:3(8Z,11Z,14Z)-O(5,6)); PA(13:0/20:4(5E,8Z,12Z,14Z)-OH(11R)); PA(13:0/20:4(5Z,7E,11Z,14Z)-OH(9)); PA(13:0/20:4(5Z,8Z,10E,14Z)-OH(12S)); PA(13:0/20:4(5Z,8Z,11Z,13E)+=O(15)); PA(13:0/20:4(5Z,8Z,11Z,13E)-OH(15S)); PA(13:0/20:4(5Z,8Z,11Z,14Z)-OH(16R)); PA(13:0/20:4(5Z,8Z,11Z,14Z)-OH(17)); PA(13:0/20:4(5Z,8Z,11Z,14Z)-OH(18R)); PA(13:0/20:4(5Z,8Z,11Z,14Z)-OH(19S)); PA(13:0/20:4(5Z,8Z,11Z,14Z)-OH(20)); PA(13:0/20:4(6E,8Z,11Z,13E)-2OH(5S,15S)); PA(13:0/20:4(6E,8Z,11Z,14Z)+=O(5)); PA(13:0/20:4(6E,8Z,11Z,14Z)-OH(5S)); PA(13:0/20:4(6Z,8E,10E,14Z)-2OH(5S,12R)); PA(13:0/20:4(7E,9E,11Z,13E)-3OH(5S,6R,15S)); PA(13:0/20:4(8Z,11Z,14Z,17Z)-2OH(5S,6R)); PA(13:0/20:5(5Z,8Z,10E,14Z,17Z)-OH(12)); PA(13:0/20:5(5Z,8Z,11Z,14Z,16E)-OH(18)); PA(13:0/20:5(5Z,8Z,11Z,14Z,16E)-OH(18R)); PA(13:0/20:5(6E,8Z,11Z,14Z,17Z)-OH(5)); PA(13:0/20:5(7Z,9Z,11E,13E,17Z)-3OH(5,6,15)); PA(13:0/22:5(4Z,7Z,10Z,13Z,19Z)-O(16,17)); PA(13:0/22:6(4Z,7Z,10Z,12E,16Z,19Z)-OH(14)); PA(13:0/22:6(4Z,7Z,10Z,13E,15E,19Z)-OH(17)); PA(13:0/22:6(4Z,7Z,11E,13Z,15E,19Z)-2OH(10S,17)); PA(13:0/22:6(4Z,8Z,10Z,13Z,16Z,19Z)-OH(7)); PA(13:0/22:6(5Z,7Z,10Z,13Z,16Z,19Z)-OH(4)); PA(13:0/22:6(5Z,8E,10Z,13Z,15E,19Z)-2OH(7S, 17S)); PA(13:0/5-iso PGF2VI); PA(13:0/6 keto-PGF1alpha); PA(13:0/LTE4); PA(13:0/PGD1); PA(13:0/PGD2); PA(13:0/PGE1); PA(13:0/PGE2); PA(13:0/PGF1alpha); PA(13:0/PGF2alpha); PA(13:0/PGJ2); PA(13:0/TXB2); PA(14:0/18:1(12Z)-2OH(9,10)); PA(14:0/18:1(12Z)-O(9S,10R)); PA(14:0/18:1(9Z)-O(12,13)); PA(14:0/18:2(10E,12Z)+=O(9)); PA(14:0/18:2(9Z,11E)+=O(13)); PA(14:0/18:2(9Z,12Z)); PA(14:0/18:3(10,12,15)-OH(9)); PA(14:0/18:3(6Z,9Z,12Z)); PA(14:0/18:3(9,11,15)-OH(13)); PA(14:0/18:3(9Z,12Z,15Z)); PA(14:0/18:4(6Z,9Z,12Z,15Z)); PA(14:0/20:0); PA(14:0/20:2(11Z,14Z)); PA(14:0/20:3(5Z,11Z,14Z)-O(8,9)); PA(14:0/20:3(5Z,8Z,11Z)); PA(14:0/20:3(5Z,8Z,11Z)-O(14R,15S)); PA(14:0/20:3(5Z,8Z,14Z)-O(11S,12R)); PA(14:0/20:3(6,8,11)-OH(5)); PA(14:0/20:3(8Z,11Z,14Z)); PA(14:0/20:3(8Z,11Z,14Z)-2OH(5,6)); PA(14:0/20:3(8Z,11Z,14Z)-O(5,6)); PA(14:0/20:4(5E,8Z,12Z,14Z)-OH(11R)); PA(14:0/20:4(5Z,7E,11Z,14Z)-OH(9)); PA(14:0/20:4(5Z,8Z,10E,14Z)-OH(12S)); PA(14:0/20:4(5Z,8Z,11Z,13E)+=O(15)); PA(14:0/20:4(5Z,8Z,11Z,13E)-OH(15S)); PA(14:0/20:4(5Z,8Z,11Z,14Z)); PA(14:0/20:4(5Z,8Z,11Z,14Z)-OH(16R)); PA(14:0/20:4(5Z,8Z,11Z,14Z)-OH(17)); PA(14:0/20:4(5Z,8Z,11Z,14Z)-OH(18R)); PA(14:0/20:4(5Z,8Z,11Z,14Z)-OH(19S)); PA(14:0/20:4(5Z,8Z,11Z,14Z)-OH(20)); PA(14:0/20:4(6E,8Z,11Z,13E)-2OH(5S,15S)); PA(14:0/20:4(6E,8Z,11Z,14Z)+=O(5)); PA(14:0/20:4(6E,8Z,11Z,14Z)-OH(5S)); PA(14:0/20:4(6Z,8E,10E,14Z)-2OH(5S,12R)); PA(14:0/20:4(7E,9E,11Z,13E)-3OH(5S,6R,15S)); PA(14:0/20:4(8Z,11Z,14Z,17Z)); PA(14:0/20:4(8Z,11Z,14Z,17Z)-2OH(5S,6R)); PA(14:0/20:5(5Z,8Z,10E,14Z,17Z)-OH(12)); PA(14:0/20:5(5Z,8Z,11Z,14Z,16E)-OH(18)); PA(14:0/20:5(5Z,8Z,11Z,14Z,16E)-OH(18R)); PA(14:0/20:5(5Z,8Z,11Z,14Z,17Z)); PA(14:0/20:5(6E,8Z,11Z,14Z,17Z)-OH(5)); PA(14:0/20:5(7Z,9Z,11E,13E,17Z)-3OH(5,6,15)); PA(14:0/22:0); PA(14:0/22:1(13Z)); PA(14:0/22:2(13Z,16Z)); PA(14:0/22:4(7Z,10Z,13Z,16Z)); PA(14:0/22:5(4Z,7Z,10Z,13Z,16Z)); PA(14:0/22:5(4Z,7Z,10Z,13Z,19Z)-O(16,17)); PA(14:0/22:5(7Z,10Z,13Z,16Z,19Z)); PA(14:0/22:6(4Z,7Z,10Z,12E,16Z,19Z)-OH(14)); PA(14:0/22:6(4Z,7Z,10Z,13E,15E,19Z)-OH(17)); PA(14:0/22:6(4Z,7Z,10Z,13Z,16Z,19Z)); PA(14:0/22:6(4Z,7Z,11E,13Z,15E,19Z)-2OH(10S,17)); PA(14:0/22:6(4Z,8Z,10Z,13Z,16Z,19Z)-OH(7)); PA(14:0/22:6(5Z,7Z,10Z,13Z,16Z,19Z)-OH(4)); PA(14:0/22:6(5Z,8E,10Z,13Z,15E,19Z)-2OH(7S, 17S)); PA(14:0/24:0); PA(14:0/24:1(15Z)); PA(14:0/5-iso PGF2VI); PA(14:0/6 keto-PGF1alpha); PA(14:0/LTE4); PA(14:0/PGD1); PA(14:0/PGD2); PA(14:0/PGE1); PA(14:0/PGE2); PA(14:0/PGF1alpha); PA(14:0/PGF2alpha); PA(14:0/PGJ2); PA(14:0/TXB2); PA(14:1(9Z)/14:0); PA(14:1(9Z)/18:1(12Z)-2OH(9,10)); PA(14:1(9Z)/18:1(12Z)-O(9S,10R)); PA(14:1(9Z)/18:1(9Z)-O(12,13)); PA(14:1(9Z)/18:2(10E,12Z)+=O(9)); PA(14:1(9Z)/18:2(9Z,11E)+=O(13)); PA(14:1(9Z)/18:2(9Z,12Z)); PA(14:1(9Z)/18:3(10,12,15)-OH(9)); PA(14:1(9Z)/18:3(6Z,9Z,12Z)); PA(14:1(9Z)/18:3(9,11,15)-OH(13)); PA(14:1(9Z)/18:3(9Z,12Z,15Z)); PA(14:1(9Z)/18:4(6Z,9Z,12Z,15Z)); PA(14:1(9Z)/20:2(11Z,14Z)); PA(14:1(9Z)/20:3(5Z,11Z,14Z)-O(8,9)); PA(14:1(9Z)/20:3(5Z,8Z,11Z)); PA(14:1(9Z)/20:3(5Z,8Z,11Z)-O(14R,15S)); PA(14:1(9Z)/20:3(5Z,8Z,14Z)-O(11S,12R)); PA(14:1(9Z)/20:3(6,8,11)-OH(5)); PA(14:1(9Z)/20:3(8Z,11Z,14Z)); PA(14:1(9Z)/20:3(8Z,11Z,14Z)-2OH(5,6)); PA(14:1(9Z)/20:3(8Z,11Z,14Z)-O(5,6)); PA(14:1(9Z)/20:4(5E,8Z,12Z,14Z)-OH(11R)); PA(14:1(9Z)/20:4(5Z,7E,11Z,14Z)-OH(9)); PA(14:1(9Z)/20:4(5Z,8Z,10E,14Z)-OH(12S)); PA(14:1(9Z)/20:4(5Z,8Z,11Z,13E)+=O(15)); PA(14:1(9Z)/20:4(5Z,8Z,11Z,13E)-OH(15S)); PA(14:1(9Z)/20:4(5Z,8Z,11Z,14Z)); PA(14:1(9Z)/20:4(5Z,8Z,11Z,14Z)-OH(16R)); PA(14:1(9Z)/20:4(5Z,8Z,11Z,14Z)-OH(17)); PA(14:1(9Z)/20:4(5Z,8Z,11Z,14Z)-OH(18R)); PA(14:1(9Z)/20:4(5Z,8Z,11Z,14Z)-OH(19S)); PA(14:1(9Z)/20:4(5Z,8Z,11Z,14Z)-OH(20)); PA(14:1(9Z)/20:4(6E,8Z,11Z,13E)-2OH(5S,15S)); PA(14:1(9Z)/20:4(6E,8Z,11Z,14Z)+=O(5)); PA(14:1(9Z)/20:4(6E,8Z,11Z,14Z)-OH(5S)); PA(14:1(9Z)/20:4(6Z,8E,10E,14Z)-2OH(5S,12R)); PA(14:1(9Z)/20:4(7E,9E,11Z,13E)-3OH(5S,6R,15S)); PA(14:1(9Z)/20:4(8Z,11Z,14Z,17Z)); PA(14:1(9Z)/20:4(8Z,11Z,14Z,17Z)-2OH(5S,6R)); PA(14:1(9Z)/20:5(5Z,8Z,10E,14Z,17Z)-OH(12)); PA(14:1(9Z)/20:5(5Z,8Z,11Z,14Z,16E)-OH(18)); PA(14:1(9Z)/20:5(5Z,8Z,11Z,14Z,16E)-OH(18R)); PA(14:1(9Z)/20:5(5Z,8Z,11Z,14Z,17Z)); PA(14:1(9Z)/20:5(6E,8Z,11Z,14Z,17Z)-OH(5)); PA(14:1(9Z)/20:5(7Z,9Z,11E,13E,17Z)-3OH(5,6,15)); PA(14:1(9Z)/22:1(13Z)); PA(14:1(9Z)/22:2(13Z,16Z)); PA(14:1(9Z)/22:4(7Z,10Z,13Z,16Z)); PA(14:1(9Z)/22:5(4Z,7Z,10Z,13Z,16Z)); PA(14:1(9Z)/22:5(4Z,7Z,10Z,13Z,19Z)-O(16,17)); PA(14:1(9Z)/22:5(7Z,10Z,13Z,16Z,19Z)); PA(14:1(9Z)/22:6(4Z,7Z,10Z,12E,16Z,19Z)-OH(14)); PA(14:1(9Z)/22:6(4Z,7Z,10Z,13E,15E,19Z)-OH(17)); PA(14:1(9Z)/22:6(4Z,7Z,10Z,13Z,16Z,19Z)); PA(14:1(9Z)/22:6(4Z,7Z,11E,13Z,15E,19Z)-2OH(10S,17)); PA(14:1(9Z)/22:6(4Z,8Z,10Z,13Z,16Z,19Z)-OH(7)); PA(14:1(9Z)/22:6(5Z,7Z,10Z,13Z,16Z,19Z)-OH(4)); PA(14:1(9Z)/22:6(5Z,8E,10Z,13Z,15E,19Z)-2OH(7S, 17S)); PA(14:1(9Z)/24:0); PA(14:1(9Z)/24:1(15Z)); PA(14:1(9Z)/5-iso PGF2VI); PA(14:1(9Z)/6 keto-PGF1alpha); PA(14:1(9Z)/LTE4); PA(14:1(9Z)/PGD1); PA(14:1(9Z)/PGD2); PA(14:1(9Z)/PGE1); PA(14:1(9Z)/PGE2); PA(14:1(9Z)/PGF1alpha); PA(14:1(9Z)/PGF2alpha); PA(14:1(9Z)/PGJ2); PA(14:1(9Z)/TXB2); PA(15:0/14:0); PA(15:0/14:1(9Z)); PA(15:0/18:0); PA(15:0/18:1(12Z)-2OH(9,10)); PA(15:0/18:1(12Z)-O(9S,10R)); PA(15:0/18:1(9Z)-O(12,13)); PA(15:0/18:2(10E,12Z)+=O(9)); PA(15:0/18:2(9Z,11E)+=O(13)); PA(15:0/18:2(9Z,12Z)); PA(15:0/18:3(10,12,15)-OH(9)); PA(15:0/18:3(6Z,9Z,12Z)); PA(15:0/18:3(9,11,15)-OH(13)); PA(15:0/18:3(9Z,12Z,15Z)); PA(15:0/18:4(6Z,9Z,12Z,15Z)); PA(15:0/20:0); PA(15:0/20:2(11Z,14Z)); PA(15:0/20:3(5Z,11Z,14Z)-O(8,9)); PA(15:0/20:3(5Z,8Z,11Z)); PA(15:0/20:3(5Z,8Z,11Z)-O(14R,15S)); PA(15:0/20:3(5Z,8Z,14Z)-O(11S,12R)); PA(15:0/20:3(6,8,11)-OH(5)); PA(15:0/20:3(8Z,11Z,14Z)); PA(15:0/20:3(8Z,11Z,14Z)-2OH(5,6)); PA(15:0/20:3(8Z,11Z,14Z)-O(5,6)); PA(15:0/20:4(5E,8Z,12Z,14Z)-OH(11R)); PA(15:0/20:4(5Z,7E,11Z,14Z)-OH(9)); PA(15:0/20:4(5Z,8Z,10E,14Z)-OH(12S)); PA(15:0/20:4(5Z,8Z,11Z,13E)+=O(15)); PA(15:0/20:4(5Z,8Z,11Z,13E)-OH(15S)); PA(15:0/20:4(5Z,8Z,11Z,14Z)); PA(15:0/20:4(5Z,8Z,11Z,14Z)-OH(16R)); PA(15:0/20:4(5Z,8Z,11Z,14Z)-OH(17)); PA(15:0/20:4(5Z,8Z,11Z,14Z)-OH(18R)); PA(15:0/20:4(5Z,8Z,11Z,14Z)-OH(19S)); PA(15:0/20:4(5Z,8Z,11Z,14Z)-OH(20)); PA(15:0/20:4(6E,8Z,11Z,13E)-2OH(5S,15S)); PA(15:0/20:4(6E,8Z,11Z,14Z)+=O(5)); PA(15:0/20:4(6E,8Z,11Z,14Z)-OH(5S)); PA(15:0/20:4(6Z,8E,10E,14Z)-2OH(5S,12R)); PA(15:0/20:4(7E,9E,11Z,13E)-3OH(5S,6R,15S)); PA(15:0/20:4(8Z,11Z,14Z,17Z)); PA(15:0/20:4(8Z,11Z,14Z,17Z)-2OH(5S,6R)); PA(15:0/20:5(5Z,8Z,10E,14Z,17Z)-OH(12)); PA(15:0/20:5(5Z,8Z,11Z,14Z,16E)-OH(18)); PA(15:0/20:5(5Z,8Z,11Z,14Z,16E)-OH(18R)); PA(15:0/20:5(5Z,8Z,11Z,14Z,17Z)); PA(15:0/20:5(6E,8Z,11Z,14Z,17Z)-OH(5)); PA(15:0/20:5(7Z,9Z,11E,13E,17Z)-3OH(5,6,15)); PA(15:0/22:0); PA(15:0/22:1(13Z)); PA(15:0/22:2(13Z,16Z)); PA(15:0/22:4(7Z,10Z,13Z,16Z)); PA(15:0/22:5(4Z,7Z,10Z,13Z,16Z)); PA(15:0/22:5(4Z,7Z,10Z,13Z,19Z)-O(16,17)); PA(15:0/22:5(7Z,10Z,13Z,16Z,19Z)); PA(15:0/22:6(4Z,7Z,10Z,12E,16Z,19Z)-OH(14)); PA(15:0/22:6(4Z,7Z,10Z,13E,15E,19Z)-OH(17)); PA(15:0/22:6(4Z,7Z,10Z,13Z,16Z,19Z)); PA(15:0/22:6(4Z,7Z,11E,13Z,15E,19Z)-2OH(10S,17)); PA(15:0/22:6(4Z,8Z,10Z,13Z,16Z,19Z)-OH(7)); PA(15:0/22:6(5Z,7Z,10Z,13Z,16Z,19Z)-OH(4)); PA(15:0/22:6(5Z,8E,10Z,13Z,15E,19Z)-2OH(7S, 17S)); PA(15:0/24:0); PA(15:0/24:1(15Z)); PA(15:0/5-iso PGF2VI); PA(15:0/6 keto-PGF1alpha); PA(15:0/LTE4); PA(15:0/PGD1); PA(15:0/PGD2); PA(15:0/PGE1); PA(15:0/PGE2); PA(15:0/PGF1alpha); PA(15:0/PGF2alpha); PA(15:0/PGJ2); PA(15:0/TXB2); PA(16:0/14:0); PA(16:0/14:1(9Z)); PA(16:0/15:0); PA(16:0/18:1(12Z)-2OH(9,10)); PA(16:0/18:1(12Z)-O(9S,10R)); PA(16:0/18:1(9Z)-O(12,13)); PA(16:0/18:2(10E,12Z)+=O(9)); PA(16:0/18:2(9Z,11E)+=O(13)); PA(16:0/18:3(10,12,15)-OH(9)); PA(16:0/18:3(6Z,9Z,12Z)); PA(16:0/18:3(9,11,15)-OH(13)); PA(16:0/18:3(9Z,12Z,15Z)); PA(16:0/18:4(6Z,9Z,12Z,15Z)); PA(16:0/20:0); PA(16:0/20:2(11Z,14Z)); PA(16:0/20:3(5Z,11Z,14Z)-O(8,9)); PA(16:0/20:3(5Z,8Z,11Z)); PA(16:0/20:3(5Z,8Z,11Z)-O(14R,15S)); PA(16:0/20:3(5Z,8Z,14Z)-O(11S,12R)); PA(16:0/20:3(6,8,11)-OH(5)); PA(16:0/20:3(8Z,11Z,14Z)); PA(16:0/20:3(8Z,11Z,14Z)-2OH(5,6)); PA(16:0/20:3(8Z,11Z,14Z)-O(5,6)); PA(16:0/20:4(5E,8Z,12Z,14Z)-OH(11R)); PA(16:0/20:4(5Z,7E,11Z,14Z)-OH(9)); PA(16:0/20:4(5Z,8Z,10E,14Z)-OH(12S)); PA(16:0/20:4(5Z,8Z,11Z,13E)+=O(15)); PA(16:0/20:4(5Z,8Z,11Z,13E)-OH(15S)); PA(16:0/20:4(5Z,8Z,11Z,14Z)); PA(16:0/20:4(5Z,8Z,11Z,14Z)-OH(16R)); PA(16:0/20:4(5Z,8Z,11Z,14Z)-OH(17)); PA(16:0/20:4(5Z,8Z,11Z,14Z)-OH(18R)); PA(16:0/20:4(5Z,8Z,11Z,14Z)-OH(19S)); PA(16:0/20:4(5Z,8Z,11Z,14Z)-OH(20)); PA(16:0/20:4(6E,8Z,11Z,13E)-2OH(5S,15S)); PA(16:0/20:4(6E,8Z,11Z,14Z)+=O(5)); PA(16:0/20:4(6E,8Z,11Z,14Z)-OH(5S)); PA(16:0/20:4(6Z,8E,10E,14Z)-2OH(5S,12R)); PA(16:0/20:4(7E,9E,11Z,13E)-3OH(5S,6R,15S)); PA(16:0/20:4(8Z,11Z,14Z,17Z)); PA(16:0/20:4(8Z,11Z,14Z,17Z)-2OH(5S,6R)); PA(16:0/20:5(5Z,8Z,10E,14Z,17Z)-OH(12)); PA(16:0/20:5(5Z,8Z,11Z,14Z,16E)-OH(18)); PA(16:0/20:5(5Z,8Z,11Z,14Z,16E)-OH(18R)); PA(16:0/20:5(5Z,8Z,11Z,14Z,17Z)); PA(16:0/20:5(6E,8Z,11Z,14Z,17Z)-OH(5)); PA(16:0/20:5(7Z,9Z,11E,13E,17Z)-3OH(5,6,15)); PA(16:0/22:0); PA(16:0/22:1(13Z)); PA(16:0/22:2(13Z,16Z)); PA(16:0/22:4(7Z,10Z,13Z,16Z)); PA(16:0/22:5(4Z,7Z,10Z,13Z,16Z)); PA(16:0/22:5(4Z,7Z,10Z,13Z,19Z)-O(16,17)); PA(16:0/22:5(7Z,10Z,13Z,16Z,19Z)); PA(16:0/22:6(4Z,7Z,10Z,12E,16Z,19Z)-OH(14)); PA(16:0/22:6(4Z,7Z,10Z,13E,15E,19Z)-OH(17)); PA(16:0/22:6(4Z,7Z,10Z,13Z,16Z,19Z)); PA(16:0/22:6(4Z,7Z,11E,13Z,15E,19Z)-2OH(10S,17)); PA(16:0/22:6(4Z,8Z,10Z,13Z,16Z,19Z)-OH(7)); PA(16:0/22:6(5Z,7Z,10Z,13Z,16Z,19Z)-OH(4)); PA(16:0/22:6(5Z,8E,10Z,13Z,15E,19Z)-2OH(7S, 17S)); PA(16:0/24:0); PA(16:0/24:1(15Z)); PA(16:0/5-iso PGF2VI); PA(16:0/6 keto-PGF1alpha); PA(16:0/LTE4); PA(16:0/PGD1); PA(16:0/PGD2); PA(16:0/PGE1); PA(16:0/PGE2); PA(16:0/PGF1alpha); PA(16:0/PGF2alpha); PA(16:0/PGJ2); PA(16:0/TXB2); PA(16:1(9Z)/14:0); PA(16:1(9Z)/14:1(9Z)); PA(16:1(9Z)/15:0); PA(16:1(9Z)/16:0); PA(16:1(9Z)/18:1(12Z)-2OH(9,10)); PA(16:1(9Z)/18:1(12Z)-O(9S,10R)); PA(16:1(9Z)/18:1(9Z)-O(12,13)); PA(16:1(9Z)/18:2(10E,12Z)+=O(9)); PA(16:1(9Z)/18:2(9Z,11E)+=O(13)); PA(16:1(9Z)/18:2(9Z,12Z)); PA(16:1(9Z)/18:3(10,12,15)-OH(9)); PA(16:1(9Z)/18:3(6Z,9Z,12Z)); PA(16:1(9Z)/18:3(9,11,15)-OH(13)); PA(16:1(9Z)/18:3(9Z,12Z,15Z)); PA(16:1(9Z)/18:4(6Z,9Z,12Z,15Z)); PA(16:1(9Z)/20:2(11Z,14Z)); PA(16:1(9Z)/20:3(5Z,11Z,14Z)-O(8,9)); PA(16:1(9Z)/20:3(5Z,8Z,11Z)); PA(16:1(9Z)/20:3(5Z,8Z,11Z)-O(14R,15S)); PA(16:1(9Z)/20:3(5Z,8Z,14Z)-O(11S,12R)); PA(16:1(9Z)/20:3(6,8,11)-OH(5)); PA(16:1(9Z)/20:3(8Z,11Z,14Z)); PA(16:1(9Z)/20:3(8Z,11Z,14Z)-2OH(5,6)); PA(16:1(9Z)/20:3(8Z,11Z,14Z)-O(5,6)); PA(16:1(9Z)/20:4(5E,8Z,12Z,14Z)-OH(11R)); PA(16:1(9Z)/20:4(5Z,7E,11Z,14Z)-OH(9)); PA(16:1(9Z)/20:4(5Z,8Z,10E,14Z)-OH(12S)); PA(16:1(9Z)/20:4(5Z,8Z,11Z,13E)+=O(15)); PA(16:1(9Z)/20:4(5Z,8Z,11Z,13E)-OH(15S)); PA(16:1(9Z)/20:4(5Z,8Z,11Z,14Z)); PA(16:1(9Z)/20:4(5Z,8Z,11Z,14Z)-OH(16R)); PA(16:1(9Z)/20:4(5Z,8Z,11Z,14Z)-OH(17)); PA(16:1(9Z)/20:4(5Z,8Z,11Z,14Z)-OH(18R)); PA(16:1(9Z)/20:4(5Z,8Z,11Z,14Z)-OH(19S)); PA(16:1(9Z)/20:4(5Z,8Z,11Z,14Z)-OH(20)); PA(16:1(9Z)/20:4(6E,8Z,11Z,13E)-2OH(5S,15S)); PA(16:1(9Z)/20:4(6E,8Z,11Z,14Z)+=O(5)); PA(16:1(9Z)/20:4(6E,8Z,11Z,14Z)-OH(5S)); PA(16:1(9Z)/20:4(6Z,8E,10E,14Z)-2OH(5S,12R)); PA(16:1(9Z)/20:4(7E,9E,11Z,13E)-3OH(5S,6R,15S)); PA(16:1(9Z)/20:4(8Z,11Z,14Z,17Z)); PA(16:1(9Z)/20:4(8Z,11Z,14Z,17Z)-2OH(5S,6R)); PA(16:1(9Z)/20:5(5Z,8Z,10E,14Z,17Z)-OH(12)); PA(16:1(9Z)/20:5(5Z,8Z,11Z,14Z,16E)-OH(18)); PA(16:1(9Z)/20:5(5Z,8Z,11Z,14Z,16E)-OH(18R)); PA(16:1(9Z)/20:5(5Z,8Z,11Z,14Z,17Z)); PA(16:1(9Z)/20:5(6E,8Z,11Z,14Z,17Z)-OH(5)); PA(16:1(9Z)/20:5(7Z,9Z,11E,13E,17Z)-3OH(5,6,15)); PA(16:1(9Z)/22:0); PA(16:1(9Z)/22:1(13Z)); PA(16:1(9Z)/22:2(13Z,16Z)); PA(16:1(9Z)/22:4(7Z,10Z,13Z,16Z)); PA(16:1(9Z)/22:5(4Z,7Z,10Z,13Z,16Z)); PA(16:1(9Z)/22:5(4Z,7Z,10Z,13Z,19Z)-O(16,17)); PA(16:1(9Z)/22:5(7Z,10Z,13Z,16Z,19Z)); PA(16:1(9Z)/22:6(4Z,7Z,10Z,12E,16Z,19Z)-OH(14)); PA(16:1(9Z)/22:6(4Z,7Z,10Z,13E,15E,19Z)-OH(17)); PA(16:1(9Z)/22:6(4Z,7Z,10Z,13Z,16Z,19Z)); PA(16:1(9Z)/22:6(4Z,7Z,11E,13Z,15E,19Z)-2OH(10S,17)); PA(16:1(9Z)/22:6(4Z,8Z,10Z,13Z,16Z,19Z)-OH(7)); PA(16:1(9Z)/22:6(5Z,7Z,10Z,13Z,16Z,19Z)-OH(4)); PA(16:1(9Z)/22:6(5Z,8E,10Z,13Z,15E,19Z)-2OH(7S, 17S)); PA(16:1(9Z)/24:0); PA(16:1(9Z)/24:1(15Z)); PA(16:1(9Z)/5-iso PGF2VI); PA(16:1(9Z)/6 keto-PGF1alpha); PA(16:1(9Z)/LTE4); PA(16:1(9Z)/PGD1); PA(16:1(9Z)/PGD2); PA(16:1(9Z)/PGE1); PA(16:1(9Z)/PGE2); PA(16:1(9Z)/PGF1alpha); PA(16:1(9Z)/PGF2alpha); PA(16:1(9Z)/PGJ2); PA(16:1(9Z)/TXB2); PA(17:0/18:1(12Z)-2OH(9,10)); PA(17:0/18:1(12Z)-O(9S,10R)); PA(17:0/18:1(9Z)-O(12,13)); PA(17:0/18:2(10E,12Z)+=O(9)); PA(17:0/18:2(9Z,11E)+=O(13)); PA(17:0/18:3(10,12,15)-OH(9)); PA(17:0/18:3(9,11,15)-OH(13)); PA(17:0/20:3(5Z,11Z,14Z)-O(8,9)); PA(17:0/20:3(5Z,8Z,11Z)-O(14R,15S)); PA(17:0/20:3(5Z,8Z,14Z)-O(11S,12R)); PA(17:0/20:3(6,8,11)-OH(5)); PA(17:0/20:3(8Z,11Z,14Z)-2OH(5,6)); PA(17:0/20:3(8Z,11Z,14Z)-O(5,6)); PA(17:0/20:4(5E,8Z,12Z,14Z)-OH(11R)); PA(17:0/20:4(5Z,7E,11Z,14Z)-OH(9)); PA(17:0/20:4(5Z,8Z,10E,14Z)-OH(12S)); PA(17:0/20:4(5Z,8Z,11Z,13E)+=O(15)); PA(17:0/20:4(5Z,8Z,11Z,13E)-OH(15S)); PA(17:0/20:4(5Z,8Z,11Z,14Z)-OH(16R)); PA(17:0/20:4(5Z,8Z,11Z,14Z)-OH(17)); PA(17:0/20:4(5Z,8Z,11Z,14Z)-OH(18R)); PA(17:0/20:4(5Z,8Z,11Z,14Z)-OH(19S)); PA(17:0/20:4(5Z,8Z,11Z,14Z)-OH(20)); PA(17:0/20:4(6E,8Z,11Z,13E)-2OH(5S,15S)); PA(17:0/20:4(6E,8Z,11Z,14Z)+=O(5)); PA(17:0/20:4(6E,8Z,11Z,14Z)-OH(5S)); PA(17:0/20:4(6Z,8E,10E,14Z)-2OH(5S,12R)); PA(17:0/20:4(7E,9E,11Z,13E)-3OH(5S,6R,15S)); PA(17:0/20:4(8Z,11Z,14Z,17Z)-2OH(5S,6R)); PA(17:0/20:5(5Z,8Z,10E,14Z,17Z)-OH(12)); PA(17:0/20:5(5Z,8Z,11Z,14Z,16E)-OH(18)); PA(17:0/20:5(5Z,8Z,11Z,14Z,16E)-OH(18R)); PA(17:0/20:5(6E,8Z,11Z,14Z,17Z)-OH(5)); PA(17:0/20:5(7Z,9Z,11E,13E,17Z)-3OH(5,6,15)); PA(17:0/22:5(4Z,7Z,10Z,13Z,19Z)-O(16,17)); PA(17:0/22:6(4Z,7Z,10Z,12E,16Z,19Z)-OH(14)); PA(17:0/22:6(4Z,7Z,10Z,13E,15E,19Z)-OH(17)); PA(17:0/22:6(4Z,7Z,11E,13Z,15E,19Z)-2OH(10S,17)); PA(17:0/22:6(4Z,8Z,10Z,13Z,16Z,19Z)-OH(7)); PA(17:0/22:6(5Z,7Z,10Z,13Z,16Z,19Z)-OH(4)); PA(17:0/22:6(5Z,8E,10Z,13Z,15E,19Z)-2OH(7S, 17S)); PA(17:0/5-iso PGF2VI); PA(17:0/6 keto-PGF1alpha); PA(17:0/LTE4); PA(17:0/PGD1); PA(17:0/PGD2); PA(17:0/PGE1); PA(17:0/PGE2); PA(17:0/PGF1alpha); PA(17:0/PGF2alpha); PA(17:0/PGJ2); PA(17:0/TXB2); PA(18:0/14:0); PA(18:0/14:1(9Z)); PA(18:0/15:0); PA(18:0/16:0); PA(18:0/16:1(9Z)); PA(18:0/18:1(12Z)-2OH(9,10)); PA(18:0/18:1(12Z)-O(9S,10R)); PA(18:0/18:1(9Z)-O(12,13)); PA(18:0/18:2(10E,12Z)+=O(9)); PA(18:0/18:2(9Z,11E)+=O(13)); PA(18:0/18:3(10,12,15)-OH(9)); PA(18:0/18:3(6Z,9Z,12Z)); PA(18:0/18:3(9,11,15)-OH(13)); PA(18:0/18:3(9Z,12Z,15Z)); PA(18:0/18:4(6Z,9Z,12Z,15Z)); PA(18:0/20:0); PA(18:0/20:1(11Z)); PA(18:0/20:2(11Z,14Z)); PA(18:0/20:3(5Z,11Z,14Z)-O(8,9)); PA(18:0/20:3(5Z,8Z,11Z)); PA(18:0/20:3(5Z,8Z,11Z)-O(14R,15S)); PA(18:0/20:3(5Z,8Z,14Z)-O(11S,12R)); PA(18:0/20:3(6,8,11)-OH(5)); PA(18:0/20:3(8Z,11Z,14Z)); PA(18:0/20:3(8Z,11Z,14Z)-2OH(5,6)); PA(18:0/20:3(8Z,11Z,14Z)-O(5,6)); PA(18:0/20:4(5E,8Z,12Z,14Z)-OH(11R)); PA(18:0/20:4(5Z,7E,11Z,14Z)-OH(9)); PA(18:0/20:4(5Z,8Z,10E,14Z)-OH(12S)); PA(18:0/20:4(5Z,8Z,11Z,13E)+=O(15)); PA(18:0/20:4(5Z,8Z,11Z,13E)-OH(15S)); PA(18:0/20:4(5Z,8Z,11Z,14Z)); PA(18:0/20:4(5Z,8Z,11Z,14Z)-OH(16R)); PA(18:0/20:4(5Z,8Z,11Z,14Z)-OH(17)); PA(18:0/20:4(5Z,8Z,11Z,14Z)-OH(18R)); PA(18:0/20:4(5Z,8Z,11Z,14Z)-OH(19S)); PA(18:0/20:4(5Z,8Z,11Z,14Z)-OH(20)); PA(18:0/20:4(6E,8Z,11Z,13E)-2OH(5S,15S)); PA(18:0/20:4(6E,8Z,11Z,14Z)+=O(5)); PA(18:0/20:4(6E,8Z,11Z,14Z)-OH(5S)); PA(18:0/20:4(6Z,8E,10E,14Z)-2OH(5S,12R)); PA(18:0/20:4(7E,9E,11Z,13E)-3OH(5S,6R,15S)); PA(18:0/20:4(8Z,11Z,14Z,17Z)); PA(18:0/20:4(8Z,11Z,14Z,17Z)-2OH(5S,6R)); PA(18:0/20:5(5Z,8Z,10E,14Z,17Z)-OH(12)); PA(18:0/20:5(5Z,8Z,11Z,14Z,16E)-OH(18)); PA(18:0/20:5(5Z,8Z,11Z,14Z,16E)-OH(18R)); PA(18:0/20:5(5Z,8Z,11Z,14Z,17Z)); PA(18:0/20:5(6E,8Z,11Z,14Z,17Z)-OH(5)); PA(18:0/20:5(7Z,9Z,11E,13E,17Z)-3OH(5,6,15)); PA(18:0/22:0); PA(18:0/22:1(13Z)); PA(18:0/22:2(13Z,16Z)); PA(18:0/22:4(7Z,10Z,13Z,16Z)); PA(18:0/22:5(4Z,7Z,10Z,13Z,16Z)); PA(18:0/22:5(4Z,7Z,10Z,13Z,19Z)-O(16,17)); PA(18:0/22:5(7Z,10Z,13Z,16Z,19Z)); PA(18:0/22:6(4Z,7Z,10Z,12E,16Z,19Z)-OH(14)); PA(18:0/22:6(4Z,7Z,10Z,13E,15E,19Z)-OH(17)); PA(18:0/22:6(4Z,7Z,10Z,13Z,16Z,19Z)); PA(18:0/22:6(4Z,7Z,11E,13Z,15E,19Z)-2OH(10S,17)); PA(18:0/22:6(4Z,8Z,10Z,13Z,16Z,19Z)-OH(7)); PA(18:0/22:6(5Z,7Z,10Z,13Z,16Z,19Z)-OH(4)); PA(18:0/22:6(5Z,8E,10Z,13Z,15E,19Z)-2OH(7S, 17S)); PA(18:0/24:0); PA(18:0/24:1(15Z)); PA(18:0/5-iso PGF2VI); PA(18:0/6 keto-PGF1alpha); PA(18:0/LTE4); PA(18:0/PGD1); PA(18:0/PGD2); PA(18:0/PGE1); PA(18:0/PGE2); PA(18:0/PGF1alpha); PA(18:0/PGF2alpha); PA(18:0/PGJ2); PA(18:0/TXB2); PA(18:1(11Z)/14:0); PA(18:1(11Z)/14:1(9Z)); PA(18:1(11Z)/15:0); PA(18:1(11Z)/16:0); PA(18:1(11Z)/16:1(9Z)); PA(18:1(11Z)/18:0); PA(18:1(11Z)/18:1(12Z)-2OH(9,10)); PA(18:1(11Z)/18:1(12Z)-O(9S,10R)); PA(18:1(11Z)/18:1(9Z)-O(12,13)); PA(18:1(11Z)/18:2(10E,12Z)+=O(9)); PA(18:1(11Z)/18:2(9Z,11E)+=O(13)); PA(18:1(11Z)/18:2(9Z,12Z)); PA(18:1(11Z)/18:3(10,12,15)-OH(9)); PA(18:1(11Z)/18:3(6Z,9Z,12Z)); PA(18:1(11Z)/18:3(9,11,15)-OH(13)); PA(18:1(11Z)/18:3(9Z,12Z,15Z)); PA(18:1(11Z)/18:4(6Z,9Z,12Z,15Z)); PA(18:1(11Z)/20:0); PA(18:1(11Z)/20:1(11Z)); PA(18:1(11Z)/20:2(11Z,14Z)); PA(18:1(11Z)/20:3(5Z,11Z,14Z)-O(8,9)); PA(18:1(11Z)/20:3(5Z,8Z,11Z)); PA(18:1(11Z)/20:3(5Z,8Z,11Z)-O(14R,15S))